YL44 (AGStecher/OMM12-Resource): PWY-8404
Organism: Akkermansia muciniphila
23 reactions and 9 genes.

- 2-Phospho-D-glycerate <-> H2O + Phosphoenolpyruvate in the cytosol. 2-phospho-D-glycerate hydro-lyase (phosphoenolpyruvate-forming) (EC 4.2.1.11), encoded by QQR33002_1 or QQR33334_1. KEGG R00658; MetaNetX MNXR97932.
- H+ + ADP + Phosphoenolpyruvate -> Pyruvate + ATP in the cytosol. ATP:pyruvate 2-O-phosphotransferase (EC 2.7.1.40), encoded by QQR32565_1. KEGG R00200; MetaNetX MNXR103371.
- H+ + Phosphoenolpyruvate + GDP -> Pyruvate + GTP in the cytosol. GTP:pyruvate 2-O-phosphotransferase (EC 2.7.1.40), encoded by QQR32565_1. KEGG R00430; MetaNetX MNXR100460.
- H+ + Phosphoenolpyruvate + CDP -> Pyruvate + CTP in the cytosol. CTP:pyruvate 2-O-phosphotransferase (EC 2.7.1.40), encoded by QQR32565_1. KEGG R00572; MetaNetX MNXR103373.
- H+ + UDP + Phosphoenolpyruvate -> Pyruvate + UTP in the cytosol. UTP:pyruvate 2-O-phosphotransferase (EC 2.7.1.40), encoded by QQR32565_1. KEGG R00659; MetaNetX MNXR103372.
- H+ + Phosphoenolpyruvate + IDP -> Pyruvate + ITP in the cytosol. ITP:pyruvate 2-O-phosphotransferase (EC 2.7.1.40), encoded by QQR32565_1. KEGG R00724; MetaNetX MNXR103374.
- H+ + Phosphoenolpyruvate + dADP -> Pyruvate + dATP in the cytosol. dATP:pyruvate 2-O-phosphotransferase (EC 2.7.1.40), encoded by QQR32565_1. KEGG R01138; MetaNetX MNXR97145.
- H+ + Phosphoenolpyruvate + dGDP -> Pyruvate + dGTP in the cytosol. dGTP:pyruvate 2-O-phosphotransferase (EC 2.7.1.40), encoded by QQR32565_1. KEGG R01858; MetaNetX MNXR95613.
- H+ + Phosphoenolpyruvate + NDP -> Pyruvate + NTP in the cytosol. NTP:pyruvate O2-phosphotransferase (EC 2.7.1.40), encoded by QQR32565_1. KEGG R02320; MetaNetX MNXR107441.
- ATP + D-Fructose -> H+ + ADP + D-fructose-1-phosphate in the cytosol. ATP:D-fructose 1-phosphotransferase (EC 2.7.1.3), no gene assigned. KEGG R00866; MetaNetX MNXR100936.
- D-fructose-1-phosphate <-> Glycerone-phosphate + D-Glyceraldehyde in the cytosol. D-Fructose 1-phosphate D-glyceraldehyde-3-phosphate-lyase (EC 4.1.2.13, 4.1.2.7), encoded by QQR32847_1. KEGG R02568; MetaNetX MNXR99460.
- Glyceraldehyde3-phosphate <-> Glycerone-phosphate in the cytosol. D-glyceraldehyde-3-phosphate aldose-ketose-isomerase (EC 5.3.1.1), encoded by QQR32689_1. KEGG R01015; MetaNetX MNXR104918.
- D-fructose-1,6-bisphosphate <-> Glycerone-phosphate + Glyceraldehyde3-phosphate in the cytosol. D-fructose-1,6-bisphosphate D-glyceraldehyde-3-phosphate-lyase (glycerone-phosphate-forming) (EC 4.1.2.13, 4.1.2.7), encoded by QQR32847_1. KEGG R01068; MetaNetX MNXR99459.
- Sedoheptulose 1,7-bisphosphate <-> Glycerone-phosphate + D-Erythrose4-phosphate in the cytosol. Sedoheptulose 1,7-bisphosphate D-glyceraldehyde-3-phosphate-lyase (EC 4.1.2.13, 4.1.2.7), encoded by QQR32847_1. KEGG R01829; MetaNetX MNXR99461.
- 1,6-di-O-phosphonato-beta-D-fructofuranose <-> Glycerone-phosphate + Glyceraldehyde3-phosphate in the cytosol. beta-D-fructose-1,6-bisphosphate D-glyceraldehyde-3-phosphate-lyase (glycerone-phosphate-forming) (EC 4.1.2.13, 4.1.2.7), encoded by QQR32847_1.
- Phosphate + NAD + Glyceraldehyde3-phosphate <-> H+ + NADH + 1,3-Bisphospho-D-glycerate in the cytosol. D-Glyceraldehyde-3-phosphate:NAD+ oxidoreductase(phosphorylating) (EC 1.2.1.12), encoded by QQR33507_1. KEGG R01061; MetaNetX MNXR100040.
- ATP + 3-Phosphoglycerate <-> ADP + 1,3-Bisphospho-D-glycerate in the cytosol. ATP:3-phospho-D-glycerate 1-phosphotransferase (EC 2.7.2.3), encoded by QQR33508_1. KEGG R01512; MetaNetX MNXR102538.
- ATP + D-Glyceraldehyde -> H+ + ADP + Glyceraldehyde3-phosphate in the cytosol. ATP:D-glyceraldehyde 3-phosphotransferase (EC 2.7.1.28), no gene assigned. KEGG R01059; MetaNetX MNXR104940.
- H2O + DPG -> Phosphate + 2 H+ + 3-Phosphoglycerate in the cytosol. 2,3-bisphospho-D-glycerate 2-phosphohydrolase (EC 5.4.2.11, 3.1.3.13), encoded by QQR32895_1.
- 2-Phospho-D-glycerate <-> 3-Phosphoglycerate in the cytosol. 2-Phospho-D-glycerate 2,3-phosphomutase (EC 5.4.2.12), encoded by QQR32463_1 or QQR32895_1. KEGG R01518; MetaNetX MNXR102547.
- ATP + Volemulose -> ADP + Sedoheptulose 1-phosphate in the cytosol. ATP:sedoheptulose 1-phosphotransferase (EC 2.7.1.3), no gene assigned. KEGG R03819; MetaNetX MNXR108451.
- 3-Phospho-D-erythronate <-> H2O + Phosphoenol-4-deoxy-3-tetrulosonate in the cytosol. 3-Phospho-D-erythronate hydro-lyase (EC 4.2.1.11), encoded by QQR33002_1 or QQR33334_1. KEGG R04206; MetaNetX MNXR108733.
- ATP + beta-D-Sedoheptulose -> ADP + Sedoheptulose 1-phosphate in the cytosol. ATP:sedoheptulose 1-phosphotransferase (EC 2.7.1.3), no gene assigned.